One subsystem of AGORA2 Enterococcus faecalis Com 6, a genome-scale metabolic model of Enterococcus faecalis Com 6, version 2.01: 11 reactions and 12 genes.

- cellobiose + H2O → 2 D-glucose in the cytosol. 1,4-beta-D-Glucan glucohydrolase (EC 3.2.1.21), encoded by UE7_RS07290 or UE7_RS08650 or UE7_RS08675 or UE7_RS10175. MetaNetX MNXR6106.
- H2O + alpha-Methyl-D-glucoside ⇌ D-glucose + methanol in the cytosol. beta-glucosidase (methyl-alpha-D-glucoside) (EC 3.2.1.21), encoded by UE7_RS08650 or UE7_RS08675 or UE7_RS10175 or UE7_RS07290. MetaNetX MNXR94312.
- H2O + beta-Methylglucoside ⇌ D-glucose + methanol in the cytosol. beta-glucosidase (EC 3.2.1.21), encoded by UE7_RS07290 or UE7_RS08675 or UE7_RS08650 or UE7_RS10175. MetaNetX MNXR94313.
- Maltose + phosphate ⇌ beta D-Glucose 1-phosphate + D-glucose in the cytosol. Maltose phosphorylase (EC 2.4.1.8), encoded by unknown gene and UE7_RS06955. MetaNetX MNXR93724.
- phosphate + Trehalose ⇌ beta D-Glucose 1-phosphate + D-glucose in the cytosol. alpha,alpha-Trehalose:orthophosphate beta-D-glucosyltransferase (EC 2.4.1.64), encoded by unknown gene and UE7_RS06955. MetaNetX MNXR93767.
- H2O + Sucrose 6-phosphate → D-Fructose + D-Glucose 6-phosphate in the cytosol. beta-fructofuranosidase (EC 3.2.1.26), no gene assigned. MetaNetX MNXR82862.
- phosphate + alpha,alpha-Trehalose 6-phosphate ⇌ D-Glucose 1-phosphate + D-Glucose 6-phosphate in the cytosol. trehalose 6-phosphate:phosphate b-D-glucosyltransferase (EC 2.4.1.216), encoded by UE7_RS16140. MetaNetX MNXR70913.
- H2O + Maltose → 2 D-glucose in the cytosol. Alpha-Glucosidase (EC 3.2.1.20), encoded by UE7_RS09235 or UE7_RS11200. KEGG R00028; MetaNetX MNXR101350.
- H2O + Maltose 6-phosphate → D-Glucose 6-phosphate + D-glucose in the cytosol. maltose-6-phosphate hydrolase (EC 3.2.1.122), no gene assigned. MetaNetX MNXR93691.
- Acetyl-CoA + Maltose ⇌ Acetyl-maltose + CoA in the cytosol. maltose O-acetyltransferase (EC 2.3.1.79), encoded by UE7_RS15215 or UE7_RS07615 or UE7_RS04370. MetaNetX MNXR3392.
- H2O + alpha,alpha-Trehalose 6-phosphate → D-Glucose 6-phosphate + D-glucose in the cytosol. trehalose-6-phosphate hydrolase (EC 3.2.1.93), encoded by UE7_RS11380. MetaNetX MNXR93690.

Subsystem: Starch and sucrose metabolism